One subsystem of output_orthofinder_from_CFT073 (PaulineGHG/aucomana), a genome-scale metabolic model of an organism or community that the file does not name: 5 reactions and 4 genes.

- (S)-malate + NAD+ => pyruvate + CO2 + NADH in the cytosol. NAD-dependent malic enzyme, encoded by SF1746.
- L-aspartate + 2-oxoglutarate <=> oxaloacetate + L-glutamate in the cytosol. Aspartate aminotransferase, encoded by SF0925.
- 2-oxoglutarate + L-aspartate <=> oxaloacetate + L-glutamate in the cytosol. Aspartate aminotransferase, encoded by SF0925.
- (S)-malate + NAD+ <=> oxaloacetate + NADH + H+ in the cytosol. NAD-dependent malic enzyme, encoded by (SF3276) or (SF1746).
- phosphoenolpyruvate + hydrogencarbonate => phosphate + oxaloacetate in the cytosol. Phosphoenolpyruvate carboxylase, encoded by SF4033.

Genes: SF1746, SF0925, SF3276, SF4033

Subsystem: C4 photosynthetic carbon assimilation cycle, NAD-ME type